Pathway: Propanoate metabolism - Streptococcus suis GZ1 (serotype 2)
KEGG pathway ssw00640
Organism: Streptococcus suis GZ1 (serotype 2) (Prokaryotes > Bacteria > Bacilli > Streptococcus)
Projected from a reference pathway through KEGG orthologs, so not all of it need apply to this organism.
Class: Metabolism > Carbohydrate metabolism

## Reactions
* Oxaloacetate + Propanoyl-CoA <=> 2-Methylcitrate. 2-Methylcitrate + CoA <=> Propanoyl-CoA + Oxaloacetate + H2O (R00931, EC 2.3.3.5). Catalysed by 2-methylcitrate synthase: SSGZ1_1059.
* (Z)-But-2-ene-1,2,3-tricarboxylate <=> (2S,3R)-3-Hydroxybutane-1,2,3-tricarboxylate. (2S,3R)-3-Hydroxybutane-1,2,3-tricarboxylate <=> (Z)-But-2-ene-1,2,3-tricarboxylate + H2O (R04425, EC 4.2.1.99). Catalysed by aconitate hydratase A / 2-methylisocitrate dehydratase: SSGZ1_1060.
* Propanoyl phosphate <=> Propanoyl-CoA. Propanoyl-CoA + Orthophosphate <=> Propanoyl phosphate + CoA (R00921, EC 2.3.1.8). Catalysed by phosphate acetyltransferase: SSGZ1_0934.
* 2-Oxobutanoate <=> Propanoyl-CoA. 2-Oxobutanoate + CoA <=> Propanoyl-CoA + Formate (R06987, EC 2.3.1.54). Catalysed by formate C-acetyltransferase: SSGZ1_0187.
* Enzyme N6-(dihydrolipoyl)lysine => Enzyme N6-(lipoyl)lysine. Enzyme N6-(dihydrolipoyl)lysine + NAD+ <=> Enzyme N6-(lipoyl)lysine + NADH + H+ (R07618, EC 1.8.1.4). Catalysed by dihydrolipoyl dehydrogenase: SSGZ1_1655.
* Propanoate <=> Propanoyl phosphate. ATP + Propanoate <=> ADP + Propanoyl phosphate (R01353, EC 2.7.2.1). Catalysed by acetate kinase: SSGZ1_0128.
* Acetyl-CoA => Malonyl-CoA. ATP + Acetyl-CoA + HCO3- <=> ADP + Orthophosphate + Malonyl-CoA (R00742, EC 6.4.1.2). Catalysed by acetyl-CoA carboxylase, biotin carboxylase subunit: SSGZ1_1619; acetyl-CoA carboxylase carboxyl transferase subunit alpha: SSGZ1_1617; acetyl-CoA carboxylase carboxyl transferase subunit beta: SSGZ1_1618; acetyl-CoA carboxylase biotin carboxyl carrier protein: SSGZ1_1621.
* 2-Hydroxybutanoic acid <=> 2-Oxobutanoate. 2-Hydroxybutanoic acid + NAD+ <=> 2-Oxobutanoate + NADH + H+ (R01000, EC 1.1.1.27). Catalysed by L-lactate dehydrogenase: SSGZ1_0948.
* Hydroxyacetone => Propane-1,2-diol. Propane-1,2-diol + NAD+ <=> Hydroxyacetone + NADH + H+ (R10717, EC 1.1.1.6). Catalysed by glycerol dehydrogenase: SSGZ1_0706.
* (S)-Lactaldehyde <=> Methylglyoxal. (S)-Lactaldehyde + NAD+ <=> Methylglyoxal + NADH + H+ (R10715, EC 1.1.1.6). Catalysed by glycerol dehydrogenase: SSGZ1_0706.

## Compounds on the reference map, across all species
Acetyl-CoA; Oxaloacetate; Succinate; Thiamin diphosphate; Malonyl-CoA; Succinyl-CoA; beta-Alanine; Propanoyl-CoA; 2-Oxobutanoate; Glycerone phosphate; Propanoate; (S)-Lactate; 3-Oxopropanoate; (S)-Lactaldehyde; Propanal; Acrylic acid; Methylglyoxal; Propane-1,2-diol; (S)-Methylmalonyl-CoA; Propynoate; Lactoyl-CoA; Propenoyl-CoA; 3-Hydroxypropanoate; (R)-Methylmalonyl-CoA; Methylmalonate; 2-Methylcitrate; beta-Alanyl-CoA; Propanoyl phosphate; (Z)-But-2-ene-1,2,3-tricarboxylate; (2S,3R)-3-Hydroxybutane-1,2,3-tricarboxylate; Hydroxyacetone; 3-Hydroxypropionyl-CoA; Propane-1-ol; Propionyladenylate; 2-Hydroxybutanoic acid; 3-Oxopropionyl-CoA; (S)-Methylmalonate semialdehyde; Enzyme N6-(lipoyl)lysine; Enzyme N6-(dihydrolipoyl)lysine; 2-(alpha-Hydroxypropyl)thiamine diphosphate; Enzyme N6-(S-propyldihydrolipoyl)lysine; 2-Methyl-trans-aconitate

## Related pathways
* Glycolysis / Gluconeogenesis; Citrate cycle (TCA cycle); Glycine, serine and threonine metabolism; Cysteine and methionine metabolism; Valine, leucine and isoleucine degradation; Pyruvate metabolism; C5-Branched dibasic acid metabolism; Pantothenate and CoA biosynthesis
